Methanosarcina_barkeri_str._fusaro_SEED_model (yw595/SEED): Cysteine and methionine metabolism
Organism: Methanosarcina barkeri str. Fusaro
10 reactions and 9 genes.
The model file names no subsystems; reactions are grouped by the subsystem or pathway that their identifiers have in BiGG, VMH, KEGG or MetaCyc, so a group may be only a fragment of its pathway.

reaction | equation | compartment | EC | gene rule | PMID
rxn00141_2: S-Adenosyl-L-homocysteine hydrolase | H2O + S-Adenosyl-homocysteine <-> Homocysteine + Adenosine | cytosol | 3.3.1.1 | MBd2147 | -
rxn00693_2: 5-Methyltetrahydrofolate:L-homocysteine S-methyltransferase | Homocysteine + 5-Methyltetrahydrofolate -> L-Methionine + Tetrahydrofolate | cytosol | 2.1.1.14 | MBd3454orMBd3453 | -
rxn00126_2: ATP:L-methione S-adenosyltransferase | H2O + ATP + L-Methionine -> Phosphate + PPi + S-Adenosyl-L-methionine | cytosol | 2.5.1.6 | MBd2796orMBd5065 | -
rxn00456_2: L-Methionine methanethiol-lyase (deaminating) | H2O + L-Methionine -> NH3 + 2-Oxobutyrate + MTTL | cytosol | 4.4.1.11 | MBd2586 | -
rxn01303_2: Acetyl-CoA:L-homoserine O-acetyltransferase | Acetyl-CoA + L-Homoserine <-> CoA + O-Acetyl-L-homoserine | cytosol | 2.3.1.31 | MBd0936 | -
rxn00952_2: O-Acetyl-L-homoserine acetate-lyase (adding methanethiol) | H2S + O-Acetyl-L-homoserine -> Acetate + H+ + Homocysteine | cytosol | 2.5.1.49 | MBd0935 | -
rxn00649_2: O3-Acetyl-L-serine acetate-lyase (adding hydrogen sulfide) | H2S + O-Acetyl-L-serine <-> Acetate + H+ + L-Cysteine | cytosol | 2.5.1.65 | MBd0949 | -
rxn00566_2: L-Cysteine L-homocysteine-lyase (deaminating) | H2O + L-Cysteine -> NH3 + Pyruvate + H2S | cytosol | 4.4.1.1 | MBd2586 | -
rxn01022_2: 5'-Methylthioadenosine:orthophosphate | Phosphate + H+ + 5-Methylthioadenosine -> Adenine + methylthioribose-1-phosphate | cytosol | 2.4.2.28 | MBd1403 | -
rxn00423_2: serine O-acetyltransferase | Acetyl-CoA + L-Serine <-> CoA + O-Acetyl-L-serine | cytosol | 2.3.1.30 | MBd0950 | -